One subsystem of AGORA2 Bacillus cereus 03BB108, a genome-scale metabolic model of Bacillus cereus 03BB108, version 2.01: 7 reactions and 15 genes.

- 4-hydroxybenzoate + H+ <=> CO2 + Phenol in the cytosol. 4 hydroxybenzoate carboxy lyase phenol forming, encoded by AK40_RS18535. MetaNetX MNXR7063.
- Aryl dialkyl phosphate + H2O <=> Dialkyl phosphate + H+ + Phenol in the cytosol. Aryl dialkyl phosphate hydrolase, encoded by WP_000687376.1 or AK40_RS03765.
- 4-nitrophenyl phosphate(2-) + H2O => H+ + phosphate + 4-Hydroxynitrobenzene, p-Nitrophenol in the cytosol. 4-Nitrophenyl phosphate phosphohydrolase (EC 3.1.3.1, 3.1.3.2, 3.1.3.41), encoded by WP_000434865.1 or AK40_RS11750 or WP_000454753.1 or WP_000418903.1 or AK40_RS18575 or WP_001994587.1 or WP_000714916.1 or WP_001292043.1 or WP_000435019.1. MetaNetX MNXR6332.
- 4-Aminobenzoate + 2 H+ + NADPH + O2 => 4-Aminophenol + CO2 + H2O + NADP+ in the cytosol. 4-aminobenzoate,NADPH:oxygen oxidoreductase (1-hydroxylating, decarboxylating), encoded by AK40_RS07185.
- 4-Aminobenzoate + 2 H+ + NADH + O2 => 4-Aminophenol + CO2 + H2O + NAD+ in the cytosol. 4-aminobenzoate,NADH:oxygen oxidoreductase (1-hydroxylating, decarboxylating), encoded by AK40_RS07185.
- Benzamide + H2O => benzoate + Ammonium in the cytosol. Acylamide aminohydrolase (EC 3.5.1.4), encoded by AK40_RS16990. MetaNetX MNXR93869.
- Digallate + H2O <=> 2 Gallate + H+ in the cytosol. Digallate acylhydrolase, encoded by WP_000594861.1.

Subsystem: Aminobenzoate degradation